Cofactor and Prosthetic Group Biosynthesis in Kocuria rhizophila DC2201
Subsystem of KBase model GCF_000010285.1, a genome-scale metabolic model of Kocuria rhizophila DC2201. It holds 5 reactions and 6 genes.
The model file names no subsystems; reactions are grouped by the subsystem or pathway that their identifiers have in BiGG, VMH, KEGG or MetaCyc, so a group may be only a fragment of its pathway.

reaction | equation | compartment | EC | gene rule | PMID
Biotin synthase | S-Adenosyl-L-methionine + S + Dethiobiotin -> L-Methionine + H+ + BIOT + 5'-Deoxyadenosine | cytosol | 2.8.1.6 | KRH_RS01185 | -
2C-methyl-D-erythritol 2,4 cyclodiphosphate dehydratase | NADH + H+ + 2-C-methyl-D-erythritol2-4-cyclodiphosphate -> H2O + NAD + 1-Hydroxy-2-methyl-2-butenyl 4-diphosphate | cytosol | - | KRH_RS07935 | -
thiazole phosphate synthesis | ATP + L-Tyrosine + L-Cysteine + 1-deoxy-D-xylulose5-phosphate -> H2O + CO2 + PPi + AMP + L-Alanine + 2 H+ + 4-Methyl-5--2-phosphoethyl-thiazole + 4-Hydroxy-benzylalcohol | cytosol | - | KRH_RS02125 and KRH_RS00215 and KRH_RS04240 and KRH_RS02120 | -
4-amino-2-methyl-5-phosphomethylpyrimidine synthetase | H2O + NAD + AIR -> NADH + 2 Formate + 4 H+ + 4-Amino-5-phosphomethyl-2-methylpyrimidine | cytosol | - | - | -
S-adenosylmethione:2-demethylmenaquinone methyltransferase | S-Adenosyl-L-methionine + 2-Demethylmenaquinone 8 -> S-Adenosyl-homocysteine + H+ + Menaquinone 8 | cytosol | - | - | -